(81) cardiolipin in an organism or community that the file does not name
Subsystem of dec_sp_cf (Porthmeus/MeMoMe), a genome-scale metabolic model of an organism or community that the file does not name. It holds 9 reactions.

1. isopentadecanoyl-cardiolipin synthase
   2 Diisopentadecanoylphosphatidylglycerol ⇌ Isopentadecanoylcardiolipin (B. subtilis) + Glycerol  (cytosol)

2. palmitoyl-cardiolipin synthase
   2 Phosphatidylglycerol dihexadecanoyl ⇌ Glycerol + Palmitoylcardiolipin (B. subtilis)  (cytosol)

3. isoheptadecanoyl-cardiolipin synthase
   2 Diisoheptadecanoylphosphatidylglycerol ⇌ Glycerol + Isoheptadecanoylcardiolipin (B. subtilis)  (cytosol)

4. anteisoheptadecanoyl-cardiolipin synthase
   2 Dianteisoheptadecanoylphosphatidylglycerol ⇌ Anteisoheptadecanoylcardiolipin (B. subtilis) + Glycerol  (cytosol)

5. anteisopentadecanoyl-cardiolipin synthase
   2 Dianteisopentadecanoylphosphatidylglycerol ⇌ Glycerol + Anteisopentadecanoylcardiolipin (B. subtilis)  (cytosol)

6. myristoyl-cardiolipin synthase
   2 Phosphatidylglycerol ditetradecanoyl ⇌ Glycerol + Myristoylcardiolipin (B. subtilis)  (cytosol)

7. isohexadecanoyl-cardiolipin synthase
   2 Diisohexadecanoylphosphatidylglycerol ⇌ Glycerol + Isohexadecanoylcardiolipin (B. subtilis)  (cytosol)

8. isotetradecanoyl-cardiolipin synthase
   2 Diisotetradecanoylphosphatidylglycerol ⇌ Isotetradecanoylcardiolipin (B. subtilis) + Glycerol  (cytosol)

9. stearoyl-cardiolipin synthase
   2 Phosphatidylglycerol dioctadecanoyl ⇌ Glycerol + Stearoylcardiolipin (B. subtilis)  (cytosol)